EMBL GEMs Clostridioides difficile 630: NAD Metabolism
Organism: Clostridioides difficile 630
5 reactions and 3 genes.
The model file names no subsystems; reactions are grouped by the subsystem or pathway that their identifiers have in BiGG, VMH, KEGG or MetaCyc, so a group may be only a fragment of its pathway.

1. Nicotinate-mononucleotide adenylyltransferase (NADS2), EC 6.3.5.1
   ATP + Deamino-NAD+ + L-Glutamine + H2O → AMP + L-Glutamate + H+ + NAD+ + Diphosphate  (cytosol)
   Genes: YP_001087271.1

2. Nicotinamide ribonucleotide phosphohydrolase (NMNHYD), EC 3.1.3.5
   H2O + NMN → Phosphate + N Ribosylnicotinamide C11H15N2O5  (cytosol)
   Genes: YP_001089051.1

3. Purine nucleoside phosphorylase (PNP), EC 2.4.2.1
   Phosphate + N Ribosylnicotinamide C11H15N2O5 ⇌ H+ + Nicotinamide + Alpha-D-Ribose 1-phosphate  (cytosol)
   Genes: YP_001087717.1

4. Nicotinate D-ribonucleotide synthase (ATP) (NICRNS), EC 2.7.1.173
   ATP + Nicotinate D-ribonucleoside → ADP + H+ + Nicotinate D-ribonucleotide  (cytosol)

5. 5'-nucleotidase (NT5C), EC 3.1.3.5
   H2O + Nicotinate D-ribonucleotide → Phosphate + Nicotinate D-ribonucleoside  (cytosol)
   Genes: YP_001089051.1

Genes: YP_001087271.1, YP_001089051.1, YP_001087717.1